AGORA2 Acinetobacter baumannii AB5711: Alanine and aspartate metabolism
Organism: Acinetobacter baumannii AB5711
11 reactions and 19 genes.

1. D-alanine--D-alanine ligase (EC 6.3.2.4) (ALAALA)
   2 D-alanine + ATP => ADP + D-Alanyl-D-alanine + H+ + phosphate  (cytosol)
   MetaNetX MNXR614

2. Alanine Racemase (ALAR), EC 5.1.1.1
   L-alanine <=> D-alanine  (cytosol)
   Genes: 1116236.3.80.peg or 1116236.3.2469.peg
   Rhea 20252; KEGG R00401; MetaNetX MNXR95693

3. D-Amino acid dehydrogenase (DAAD), EC 1.4.99.1
   D-alanine + FAD + H2O => FADH2 + Ammonium + Pyruvate  (cytosol)
   Genes: H021_RS0100440 or H021_RS0119415
   MetaNetX MNXR82105

4. ala-L[c]:3-oxopropanoate aminotransferase (L_ALAOPAT), EC 2.6.1.18
   2-methyl-3-oxopropanoate + L-alanine <=> (S)-3-aminoisobutyric acid + Pyruvate  (cytosol)
   Genes: H021_RS0112765
   MetaNetX MNXR6030

5. Argininosuccinate Lyase (ARGSL), EC 4.3.2.1
   N(omega)-(L-Arginino)succinate <=> L-arginine + Fumarate  (cytosol)
   Genes: 1116236.3.1458_26.peg or 1116236.3.2083_25.peg
   Rhea 24023; KEGG R01086; MetaNetX MNXR95948

6. Argininosuccinate Synthase (ARGSS), EC 6.3.4.5
   L-aspartate + ATP + L-citrulline => AMP + N(omega)-(L-Arginino)succinate + H+ + Diphosphate  (cytosol)
   Genes: 1116236.3.2700_23.peg
   Rhea 10935; KEGG R01954; MetaNetX MNXR95949

7. Asparagine Synthase (Glutamine-Hydrolysing) (ASNS1), EC 6.3.5.4
   L-aspartate + ATP + L-glutamine + H2O => AMP + L-asparagine + L-glutamate + H+ + Diphosphate  (cytosol)
   Rhea 12231; KEGG R00578; MetaNetX MNXR96059

8. L-Asparagine Amidohydrolase / Cyanoamino Acid Metabolism / Nitrogen Metabolism Ec:3.5.1.1 Ec:3.5.1.38 (r0127)
   L-asparagine + H2O => L-aspartate + Ammonium  (cytosol)
   Genes: 1116236.3.1612_16.peg or 1116236.3.3063_15.peg
   MetaNetX MNXR81754

9. L-aspartate 4-carboxy-lyase (L-alanine-forming) irreversible (ASP4DCi)
   L-aspartate + H+ => L-alanine + CO2  (cytosol)
   Genes: 1116236.3.2439.peg

10. L-aspartase (ASPT), EC 4.3.1.1
   L-aspartate => Fumarate + Ammonium  (cytosol)
   Genes: H021_RS0117700
   Rhea 16604; KEGG R00490; MetaNetX MNXR96099

11. Aspartate Transaminase (ASPTA), EC 2.6.1.1
   2-Oxoglutarate + L-aspartate <=> L-glutamate + Oxaloacetate  (cytosol)
   Genes: 1116236.3.1384.peg or 1116236.3.2354.peg or 1116236.3.3015.peg or 1116236.3.3030.peg or 1116236.3.3713.peg or 1116236.3.431.peg or 1116236.3.497.peg
   Rhea 21827; KEGG R00355; MetaNetX MNXR96079